Riboflavin metabolism in Denitrobacterium detoxificans
Subsystem of 79604.0 (lanl/friendlyNets), a genome-scale metabolic model of Denitrobacterium detoxificans. It holds 9 reactions and 5 genes.
The model file names no subsystems; reactions are grouped by the subsystem or pathway that their identifiers have in BiGG, VMH, KEGG or MetaCyc, so a group may be only a fragment of its pathway.

- D-Ribulose5-phosphate => Formate + 3-4-dihydroxy-2-butanone4-phosphate + H+ in the cytosol. D-ribulose 5-phosphate formate-lyase (L-3,4-dihydroxybutan-2-one 4-phosphate-forming) (EC 4.1.99.12), encoded by WP_082867940.1.
- 4--1-D-Ribitylamino-5-aminouracil + 3-4-dihydroxy-2-butanone4-phosphate => 6-7-Dimethyl-8--1-D-ribityllumazine + 2 H2O + Phosphate + H+ in the cytosol. 5-amino-6-(D-ribitylamino)uracil butanedionetransferase (EC 2.5.1.78), encoded by WP_177168493.1.
- H+ + 2 6-7-Dimethyl-8--1-D-ribityllumazine => Riboflavin + 4--1-D-Ribitylamino-5-aminouracil in the cytosol. 6,7-Dimethyl-8-(1-D-ribityl)lumazine:6,7-dimethyl-8-(1-D-ribityl)lumazine 2,3-butanediyltransferase (EC 2.5.1.9), encoded by WP_066663923.1.
- Riboflavin + ATP => FMN + ADP + H+ in the cytosol. ATP:riboflavin 5'-phosphotransferase (EC 2.7.1.26), encoded by WP_066662711.1.
- ATP + FMN => PPi + FAD in the cytosol. ATP:FMN adenylyltransferase (EC 2.7.7.2), encoded by WP_066662711.1.
- GTP + 3 H2O => 2,5-Diamino-6-(5'-phosphoribosylamino)-4-pyrimidineone + PPi + Formate + 3 H+ in the cytosol. GTP 7,8-8,9-dihydrolase (diphosphate-forming) (EC 3.5.4.25), encoded by WP_082867940.1.
- H2O + H+ + 2,5-Diamino-6-(5'-phosphoribosylamino)-4-pyrimidineone => 5-Amino-6--5-phosphoribosylaminouracil + NH3 in the cytosol. 2,5-Diamino-6-hydroxy-4-(5-phosphoribosylamino)-pyrimidine 2-aminohydrolase (EC 3.5.4.26), encoded by WP_082867941.1.
- 5-Amino-6--5-phosphoribitylaminouracil + NADP <=> NADPH + H+ + 5-Amino-6--5-phosphoribosylaminouracil in the cytosol. 5-amino-6-(5-phosphoribitylamino)uracil:NADP+ 1'-oxidoreductase (EC 1.1.1.193), encoded by WP_082867941.1.
- 2,5-diamino-6-ribitylamino-4(3H)-pyrimidinone 5'-phosphate + H2O + H+ => NH3 + 5-Amino-6--5-phosphoribitylaminouracil in the cytosol. 2,5-diamino-6-ribitylamino-4(3H)-pyrimidinone 5'-phosphate deaminase (EC 3.5.4.-), encoded by WP_082867941.1.